Reactions with no subsystem in Thermococcus sp. CL1
Subsystem of Path2Models BMID000000142067, a genome-scale metabolic model of Thermococcus sp. CL1. It holds 8 reactions and 16 genes.

reaction | equation | compartment | EC | gene rule | PMID
MNXR15807_i: O3-acetyl-L-serine:thiosulfate 2-amino-2-carboxyethyltransferase (reducing, L-cysteine-forming) | H(+) + thioredoxin + trioxidosulfanidosulfate(1-) + O-acetyl-L-serine zwitterion ⇌ thioredoxin disulfide + acetate + L-cysteine zwitterion + HSO(3)(-) | intracellular | 2.5.1.47, 2.5.1.49, 4.2.99.8 | CL1_RS08605 | -
MNXR48458_i: 2-oxoglutarate:[dihydrolipoyllysine-residue succinyltransferase]-lipoyllysine 2-oxidoreductase (decarboxylating, acceptor-succinylating) | 2 H(+) + 2-oxoglutarate + Enzyme N6-(lipoyl)lysine ⇌ CO(2) + [Dihydrolipoyllysine-residue succinyltransferase] S-succinyldihydrolipoyllysine | intracellular | 1.2.4.2 | CL1_RS00030 or CL1_RS00035 or CL1_RS00040 or CL1_RS00045 or CL1_RS00050 or CL1_RS00055 or CL1_RS00060 | -
MNXR4132_i: pyruvate:NAD+ 2-oxidoreductase (CoA-acetylating) | CoA + pyruvate + NAD(+) ⇌ NADH(2-) + CO(2) + acetyl-CoA(4-) | intracellular | 1.2.1.-, 1.2.1.51, 1.2.4.1, 1.8.1.4, 2.3.1.12 | porB or porA or porD or CL1_RS06450 or porA or CL1_RS06465 | -
R10219_i: Tetrahydrosarcinapterin + Acetyl-CoA <=> 5-Methyl-H4SPT + CoA + CO | 5,6,7,8-tetrahydrosarcinapterin + acetyl-CoA(4-) ⇌ 5-methyltetrahydrosarcinapterin(4-) + CoA + carbon monoxide(1+) | intracellular | 2.3.1.- | CL1_RS05935 | -
MNXR595_i: 2-Oxoglutarate dehydrogenase complex | CoA + 2-oxoglutarate + NAD(+) ⇌ NADH(2-) + CO(2) + succinyl-CoA(5-) | intracellular | 1.2.1.52, 1.2.4.2, 1.8.1.4, 2.3.1.61 | CL1_RS00030 or CL1_RS00035 or CL1_RS00040 or CL1_RS00045 or CL1_RS00050 or CL1_RS00055 or CL1_RS00060 | -
MNXR55423_i: R09094 | H(+) + formate ⇌ CO(2) + H2 | intracellular | - | fdhF or fdhF | -
MNXR2968_i: L-Histidinol:NAD+ oxidoreductase | 3 H(+) + 2 NADH(2-) + L-histidine zwitterion ⇌ L-histidinol(1+) + H2O + 2 NAD(+) | intracellular | 1.1.1.23 | hisD | -
BIOMASS_REACTION | glycine + L-tyrosine zwitterion + L-aspartate(1-) + L-lysinium(1+) + L-threonine zwitterion + L-isoleucine zwitterion + L-leucine zwitterion + L-valine zwitterion + L-argininium(1+) + L-asparagine zwitterion + glutamate(1-) + L-glutamine zwitterion + L-proline + L-histidine zwitterion + L-alanine zwitterion + L-serine + L-cysteine zwitterion + L-methionine zwitterion + L-phenylalanine + L-tryptophan zwitterion + AMP + GMP(3-) + CMP + UMP(2-) + dAMP + dGMP(2-) + dCMP(2-) + dTMP + glycogen + ATP → ADP + phosphate + biomass | biomass | - | - | -